One subsystem of Gut microbiome atlas model msp_1475, a genome-scale metabolic model of Bacteroidales bacterium M1 (metagenomic species pangenome msp_1475): 7 reactions.
The model file names no subsystems; reactions are grouped by the subsystem or pathway that their identifiers have in BiGG, VMH, KEGG or MetaCyc, so a group may be only a fragment of its pathway.

1. Isocitrate:NADP+ oxidoreductase (decarboxylating), EC 1.1.1.42
   NADP + Isocitrate => NADPH + CO2 + 2-Oxoglutarate  (cytosol)

2. glutathione hydralase (periplasmic), EC 2.3.2.2, 3.4.11.4
   H2O + GSH <=> L-Glutamate + Cys-Gly  (cytosol)

3. L-Glutamate:L-cysteine gamma-ligase (ADP-forming), EC 6.3.2.2
   ATP + L-Glutamate + L-Cysteine => ADP + Phosphate + H+ + gamma-Glutamylcysteine  (cytosol)

4. membrane alanyl aminopeptidase, EC 3.4.11.2, 3.4.11.1, 3.4.11.23, 3.4.13.3
   H2O + Cys-Gly <=> Glycine + L-Cysteine  (cytosol)

5. S-adenosylmethioninamine:cadaverine 3-aminopropyltransferase, EC 2.5.1.16
   S-Adenosylmethioninamine + Cadaverine => H+ + 5-Methylthioadenosine + Aminopropylcadaverine  (cytosol)

6. 2'-deoxyribonucleoside-diphosphate:tryparedoxin-disulfide, EC 1.17.4.1
   H2O + 2'-Deoxyribonucleoside diphosphate + Tryparedoxin disulfide => 2 H+ + Ribonucleoside diphosphate + Tryparedoxin  (cytosol)

7. 2'-deoxyribonucleoside-diphosphate:trypanothione-disulfide, EC 1.17.4.1
   TSH + Ribonucleoside diphosphate => H2O + TSST + 2'-Deoxyribonucleoside diphosphate  (cytosol)

Subsystem: Glutathione metabolism